SRR9220611.asm1 (Gibbons-Lab/2021_microbiome_course_data): Nucleotides
Organism: an organism or community that the file does not name
7 reactions and 7 genes.
The model file names no subsystems; reactions are grouped by the subsystem or pathway that their identifiers have in BiGG, VMH, KEGG or MetaCyc, so a group may be only a fragment of its pathway.

1. Adenylate kinase (d form)
   DAMP + DATP <=> 2 DADP  (cytosol)
   Genes: k141_108_21

2. 3'-Phospho-5'-adenylyl sulfate 3'-phosphohydrolase, EC 3.1.3.7
   H2O + 3'-Phosphoadenylyl sulfate => Adenosine 5'-phosphosulfate + Phosphate  (cytosol)
   Genes: k141_61_12

3. Adenylate kinase
   CMP + CTP <=> 2 CDP  (cytosol)
   Genes: k141_108_21

4. Adenylate kinase
   CTP + DCMP <=> CDP + DCDP  (cytosol)
   Genes: k141_108_21

5. Nucleoside-diphosphatase (dUDP), EC 3.6.1.23
   DUDP + H2O => DUMP + H+ + Phosphate  (cytosol)
   Genes: k141_83_55

6. Nucleoside-diphosphate kinase (ATP dIDP), EC 2.7.4.6
   ATP + DIDP; 2'-deoxyinosine-5'-diphosphate(3-) <=> ADP + DITP(4-)  (cytosol)
   Genes: k141_94_71

7. Sulfate adenylyltransferase, EC 2.7.7.4
   ATP + H+ + Sulfate => Adenosine 5'-phosphosulfate + Diphosphate  (cytosol)
   Genes: k141_71_420 or (k141_71_418 and k141_71_419)

Genes: k141_108_21, k141_61_12, k141_83_55, k141_94_71, k141_71_420, k141_71_418, k141_71_419